Path2Models BMID000000142559: Methane metabolism
Organism: Clostridium acidurici (strain ATCC 7906 / DSM 604 / KCTC 5404 / 9a)
17 reactions and 23 genes.
The model assigns no subsystems; reactions are grouped by the KEGG pathway of their KEGG reaction, so a group may be only a fragment of its pathway. Arrows are two-way because the pipeline did not curate directions.

1. D-fructose-1,6-bisphosphate D-glyceraldehyde-3-phosphate-lyase (glycerone-phosphate-forming), EC 4.1.2.13
   D-fructofuranose 1,6-bisphosphate(4-) <=> D-glyceraldehyde 3-phosphate + glycerone phosphate  (intracellular)
   Genes: Curi_c01780

2. 2-Phospho-D-glycerate 2,3-phosphomutase, EC 5.4.2.1, 5.4.2.4
   3-phospho-D-glycerate <=> 2-phospho-D-glycerate  (intracellular)
   Genes: Curi_c10910 or Curi_c14320

3. 2-phospho-D-glycerate hydro-lyase (phosphoenolpyruvate-forming), EC 4.2.1.11
   H2O + phosphoenolpyruvate <=> 2-phospho-D-glycerate  (intracellular)
   Genes: Curi_c10920

4. ATP:D-fructose-6-phosphate 1-phosphotransferase, EC 2.7.1.11
   H(+) + D-fructofuranose 1,6-bisphosphate(4-) + ADP <=> ATP + beta-D-fructofuranose 6-phosphate(2-)  (intracellular)
   Genes: Curi_c20210 or Curi_c01800 or Curi_c27900

5. D-Fructose-1,6-bisphosphate 1-phosphohydrolase, EC 3.1.3.11
   H2O + D-fructofuranose 1,6-bisphosphate(4-) <=> beta-D-fructofuranose 6-phosphate(2-) + phosphate  (intracellular)
   Genes: Curi_c01800 or Curi_c27900 or Curi_c20210

6. acetyl-CoA:phosphate acetyltransferase, EC 2.3.1.8
   CoA + acetyl phosphate(2-) <=> acetyl-CoA(4-) + phosphate  (intracellular)
   Genes: Curi_c12550

7. pyruvate:ferredoxin 2-oxidoreductase (CoA-acetylating), EC 1.2.7.-, 1.2.7.1
   H(+) + CO(2) + reduced ferredoxin + acetyl-CoA(4-) <=> CoA + oxidized ferredoxin + pyruvate  (intracellular)
   Genes: Curi_c20330 or Curi_c21330 or Curi_c09790

8. carbon-monoxide,water:ferredoxin oxidoreductase, EC 1.2.7.4
   CO(2) + reduced ferredoxin <=> oxidized ferredoxin + H2O + carbon monoxide(1+)  (intracellular)
   Genes: Curi_c06440 or Curi_c10820 or Curi_c19430 or Curi_c23910

9. carbon monoxide dehydrogenase/acetyl-CoA synthase (CODH/ACS), EC 1.2.7.4, 1.2.99.2, 2.1.1.245, 2.3.1.-, 2.3.1.169
   H(+) + acetyl-CoA(4-) + 5,6,7,8-tetrahydromethanopterin(3-) <=> CoA + 5-methyl-5,6,7,8-tetrahydromethanopterin + carbon monoxide(1+)  (intracellular)
   Genes: Curi_c06440 or Curi_c10820 or Curi_c19430 or Curi_c23910

10. ATP:pyruvate,water phosphotransferase, EC 2.7.9.2
   H2O + pyruvate + ATP <=> 2 H(+) + AMP + phosphoenolpyruvate + phosphate  (intracellular)
   Genes: Curi_c06920 or Curi_c20200

11. ATP:acetate phosphotransferase, EC 2.7.2.1, 2.7.2.15
   acetyl phosphate(2-) + ADP <=> acetate + ATP  (intracellular)
   Genes: Curi_c16390

12. formate:NADP+ oxidoreductase, EC 1.2.1.2, 1.2.1.43
   formate + NADP(+) <=> CO(2) + NADPH  (intracellular)
   Genes: Curi_c29370 or Curi_c29380

13. Formate:NAD+ oxidoreductase, EC 1.2.1.2
   formate + NAD(+) <=> NADH(2-) + CO(2)  (intracellular)
   Genes: Curi_c29370 or Curi_c29380

14. S-(hydroxymethyl)glutathione dehydrogenase, EC 1.-.-.-, 1.1.1.284
   H(+) + NADH(2-) + S-formylglutathionate(1-) <=> S-(hydroxymethyl)glutathione(1-) + NAD(+)  (intracellular)
   Genes: Curi_c26880

15. 5,10-Methylenetetrahydrofolate:glycine hydroxymethyltransferase, EC 2.1.2.1
   (6R)-5,10-methylenetetrahydrofolate + H2O + glycine <=> L-serine + (6S)-5,6,7,8-tetrahydrofolate  (intracellular)
   Genes: Curi_c17240 or Curi_c00740

16. 5,10-methylenetetrahydromethanopterin:glycine hydroxymethyltransferase, EC 2.1.2.-, 2.1.2.1
   H2O + glycine + 5,10-methylenetetrahydromethanopterin(3-) <=> L-serine + 5,6,7,8-tetrahydromethanopterin(3-)  (intracellular)
   Genes: Curi_c17240

17. L-Serine:glyoxylate aminotransferase, EC 2.6.1.45
   L-serine + glyoxylate <=> glycine + 3-hydroxypyruvate  (intracellular)
   Genes: Curi_c17240

Genes: Curi_c01780, Curi_c10920, Curi_c10910, Curi_c14320, Curi_c20210, Curi_c01800, Curi_c27900, Curi_c17240, Curi_c00740, Curi_c12550, Curi_c16390, Curi_c06920, Curi_c20200, Curi_c29370, Curi_c29380, Curi_c06440, Curi_c10820, Curi_c19430, Curi_c23910, Curi_c26880, Curi_c20330, Curi_c21330, Curi_c09790